28132.5 (emmamglass/PATHGENN): Glycine, serine and threonine metabolism
Organism: Prevotella melaninogenica
19 reactions and 22 genes.
The model file names no subsystems; reactions are grouped by the subsystem or pathway that their identifiers have in BiGG, VMH, KEGG or MetaCyc, so a group may be only a fragment of its pathway.
The model names genes by KEGG entries, such as cfn:CFAL_02435. These are probably homologs, not this organism's own genes.

reaction | equation | compartment | EC | gene rule | PMID
Creatine amidinohydrolase | Creatine + H2O → Urea + Sarcosine | cytosol | 3.5.3.3 | cfn:CFAL_02435 | -
R09800 | Ectoine + H2O ⇌ (2S)-2-acetamido-4-aminobutanoate | cytosol | 3.5.4.44 | pci:PCH70_18590 or htq:FRZ44_08400 | -
L-O-Phosphoserine phosphohydrolase | phosphoserine + H2O → Phosphate + L-Serine | cytosol | 3.1.3.3 | pfus:ADJ77_03430 | -
Tryptophan Synthase | L-Serine + Indoleglycerol phosphate ⇌ H2O + L-Tryptophan + Glyceraldehyde3-phosphate | cytosol | 4.2.1.20 | pje:CRM71_09950 | -
5,10-Methylenetetrahydrofolate:glycine hydroxymethyltransferase | L-Serine + Tetrahydrofolate ⇌ H2O + Glycine + 5-10-Methylenetetrahydrofolate | cytosol | 2.1.2.1 | pmz:HMPREF0659_A5624 | -
Acetyl-Coa:Glycine C-Acetyltransferase | Acetyl-CoA + Glycine ⇌ L-2-Amino-acetoacetate + CoA | cytosol | 2.3.1.29 | pmz:HMPREF0659_A6224 | -
L-Threonine:NAD+ oxidoreductase | L-Threonine + NAD ⇌ NADH + H+ + L-2-Amino-acetoacetate | cytosol | 1.1.1.103 | spib:G8759_17270 | -
Glycine-Cleavage Complex (Lipoylprotein), Mitochondrial | Glycine + H+ + Lipoylprotein ⇌ CO2 + S-Aminomethyldihydrolipoylprotein | cytosol | 1.4.4.2 | pmz:HMPREF0659_A6709 or pmz:HMPREF0659_A6710 | -
S-Aminomethyldihydrolipoylprotein:(6S)-Tetrahydrofolate Aminomethyltransferase (Ammonia-Forming) | S-Aminomethyldihydrolipoylprotein + Tetrahydrofolate ⇌ 5-10-Methylenetetrahydrofolate + Dihydrolipolprotein + NH3 | cytosol | 2.1.2.10 | pmz:HMPREF0659_A6712 | -
dihydrolipoylprotein:NAD+ oxidoreductase | NAD + Dihydrolipolprotein ⇌ Lipoylprotein + NADH + H+ | cytosol | 1.8.1.4 | pmz:HMPREF0659_A6708 | -
Cdp-Diacylglycerol:L-Serine 3-Phosphatidyltransferase | L-Serine + CDP-diacylglycerol ⇌ CMP + H+ + ps_BS | cytosol | 2.7.8.8 | sand:H3309_10545 or pmz:HMPREF0659_A5449 | -
L-Serine Ammonia-Lyase | L-Serine → NH3 + Pyruvate | cytosol | 4.2.1.13, 4.3.1.17, 4.3.1.19 | pmz:HMPREF0659_A5807 | -
Phosphoglycerate Dehydrogenase | NAD + 3-Phosphoglycerate ⇌ 3-Phosphonooxypyruvate + NADH + H+ | cytosol | 1.1.1.95 | pmz:HMPREF0659_A6812 | -
3Php Transaminase | 2-Oxoglutarate + phosphoserine ⇌ L-Glutamate + 3-Phosphonooxypyruvate | cytosol | 2.6.1.52 | pmz:HMPREF0659_A6813 | -
Aspartate Kinase | ATP + L-Aspartate ⇌ ADP + 4-Phospho-L-aspartate | cytosol | 2.7.2.4 | pmz:HMPREF0659_A6515 or pmz:HMPREF0659_A6944 | -
Aspartate-Semialdehyde Dehydrogenase | 4-Phospho-L-aspartate + NADPH + H+ ⇌ L-Aspartate4-semialdehyde + NADP + Phosphate | cytosol | 1.2.1.11 | pmz:HMPREF0659_A6165 or kci:CKCE_0405 | -
Homoserine Dehydrogenase | NAD + L-Homoserine ⇌ NADH + H+ + L-Aspartate4-semialdehyde | cytosol | 1.1.1.3 | pmz:HMPREF0659_A6944 | -
Homoserine Dehydrogenase | NADP + L-Homoserine ⇌ NADPH + H+ + L-Aspartate4-semialdehyde | cytosol | 1.1.1.3 | pmz:HMPREF0659_A6944 | -
D-Glycerate Dehydrogenase | NAD + Glycerate ⇌ Hydroxypyruvate + NADH + H+ | cytosol | 1.1.1.26, 1.1.1.29, 1.1.1.81 | pmz:HMPREF0659_A7303 | -

Genes: pmz:HMPREF0659_A6224, pmz:HMPREF0659_A6712, pje:CRM71_09950, pmz:HMPREF0659_A6708, pmz:HMPREF0659_A5624, pmz:HMPREF0659_A6165, kci:CKCE_0405, cfn:CFAL_02435, pmz:HMPREF0659_A6709, pmz:HMPREF0659_A6710, pci:PCH70_18590, htq:FRZ44_08400, sand:H3309_10545, pmz:HMPREF0659_A5449, pmz:HMPREF0659_A5807, pfus:ADJ77_03430, pmz:HMPREF0659_A6812, pmz:HMPREF0659_A6515, pmz:HMPREF0659_A6944, pmz:HMPREF0659_A6813, spib:G8759_17270, pmz:HMPREF0659_A7303